reduced_model_S37 (LewisLabUCSD/iCHO3K): CHONDROITIN SYNTHESIS
Organism: an organism or community that the file does not name
44 reactions and 40 genes.

reaction | equation | compartment | EC | gene rule | PMID
UDP-D-galactose:D-xylose galactosyltransferase, Golgi apparatus | udpgalactose + xyl-l-ser (protein) => H+ + udp c9h11n2o12p2 + gal-xyl-l-ser (protein) | Golgi apparatus | - | B4galt7 | -
UDP-D-galactose:galactosylxylose galactosyltransferase, Golgi apparatus | udpgalactose + gal-xyl-l-ser (protein) => H+ + udp c9h11n2o12p2 + (gal)2-xyl-l-ser (protein) | Golgi apparatus | 2.4.1.134 | B3galt6 | -
UDP-D-glucuronate:galactosylgalactosylxylose glucuronosyltransferase, Golgi apparatus | udp-d-glucuronate + (gal)2-xyl-l-ser (protein) => H+ + udp c9h11n2o12p2 + chondroitin sulfate/heparan sulfate linkage region (glca-(gal)2-xyl-l-ser (protein)) | Golgi apparatus | - | B3gat1 or B3gat3 or B3gat2 | -
UDPGal-chondroitin acetylgalactosaminyltransferase I, Golgi | udp-n-acetyl-d-galactosamine + chondroitin sulfate/heparan sulfate linkage region (glca-(gal)2-xyl-l-ser (protein)) => H+ + udp c9h11n2o12p2 + chondroitin sulfate precursor (galnac-glca-(gal)2-xyl-l-ser (protein)) | Golgi apparatus | - | Csgalnact1 or Csgalnact2 | -
chondroitin 4-sulfotransferase, Golgi apparatus | 2 3'-phosphoadenosine 5'-phosphosulfate; (2r,3s,4r,5r)-5-(6-amino-9h-purin-9-yl)-4-hydroxy-2-({[(sulfonatooxy)phosphinato]oxy}methyl)oxolan-3-yl phosphate + chondroitin sulfate precursor (galnac-glca-(gal)2-xyl-l-ser (protein)) => 2 H+ + 2 adenosine 3',5'-bismonophosphate + chondroitin sulfate a (galnac4s-glca), b (idoa2s-galnac4s), and e (galnac4,6dis-glca), precursor 1 | Golgi apparatus | - | Chst12 or Chst14 or Chst13 or Chst11 | -
chondroitin glucuronyltransferase II, Golgi apparatus | udp-d-glucuronate + chondroitin sulfate a (galnac4s-glca), b (idoa2s-galnac4s), and e (galnac4,6dis-glca), precursor 1 => H+ + udp c9h11n2o12p2 + chondroitin sulfate a (galnac4s-glca) and b (idoa2s-galnac4s), precursor 2 | Golgi apparatus | - | (Chsy1 and Chpf) or (Chsy3 and Chpf) or (Chsy1 and Chpf2) or (Chsy3 and Chpf2) | -
uridine diphosphoacetylgalactosamine-chondroitin acetylgalactosaminyltransferase II, Golgi | udp-n-acetyl-d-glucosamine + chondroitin sulfate a (galnac4s-glca) and b (idoa2s-galnac4s), precursor 2 => H+ + udp c9h11n2o12p2 + chondroitin sulfate a (galnac4s-glca) and b (idoa2s-galnac4s), precursor 3 | Golgi apparatus | - | (Chsy1 and Chpf) or (Chsy3 and Chpf) or Csgalnact2 or Csgalnact1 | -
chondroitin-glucuronate 5-epimerase | chondroitin sulfate a (galnac4s-glca) and b (idoa2s-galnac4s), precursor 3 => chondroitin sulfate b (idoa2s-galnac4s), precursor 4 | Golgi apparatus | - | Dse | -
chondroitin 4-sulfotransferase, Golgi apparatus | 3'-phosphoadenosine 5'-phosphosulfate; (2r,3s,4r,5r)-5-(6-amino-9h-purin-9-yl)-4-hydroxy-2-({[(sulfonatooxy)phosphinato]oxy}methyl)oxolan-3-yl phosphate + chondroitin sulfate b (idoa2s-galnac4s), precursor 4 => H+ + adenosine 3',5'-bismonophosphate + chondroitin sulfate b (idoa2s-galnac4s), precursor 5 | Golgi apparatus | - | Chst12 or Chst14 or Chst13 or Chst11 | -
uronyl 2-sulfotransferase, Golgi | 3'-phosphoadenosine 5'-phosphosulfate; (2r,3s,4r,5r)-5-(6-amino-9h-purin-9-yl)-4-hydroxy-2-({[(sulfonatooxy)phosphinato]oxy}methyl)oxolan-3-yl phosphate + chondroitin sulfate b (idoa2s-galnac4s), precursor 5 => H+ + adenosine 3',5'-bismonophosphate + chondroitin sulfate b / dermatan sulfate (idoa2s-galnac4s) proteoglycan | Golgi apparatus | - | Ust | -
chondroitin 4-sulfotransferase, Golgi apparatus | 3'-phosphoadenosine 5'-phosphosulfate; (2r,3s,4r,5r)-5-(6-amino-9h-purin-9-yl)-4-hydroxy-2-({[(sulfonatooxy)phosphinato]oxy}methyl)oxolan-3-yl phosphate + chondroitin sulfate a (galnac4s-glca) and b (idoa2s-galnac4s), precursor 3 => H+ + adenosine 3',5'-bismonophosphate + chondroitin sulfate a (galnac4s-glca) proteoglycan | Golgi apparatus | - | Chst12 or Chst14 or Chst13 or Chst11 | -
chondroitin 6-sulfotransferase, Golgi apparatus | 2 3'-phosphoadenosine 5'-phosphosulfate; (2r,3s,4r,5r)-5-(6-amino-9h-purin-9-yl)-4-hydroxy-2-({[(sulfonatooxy)phosphinato]oxy}methyl)oxolan-3-yl phosphate + chondroitin sulfate a (galnac4s-glca), b (idoa2s-galnac4s), and e (galnac4,6dis-glca), precursor 1 => 2 H+ + 2 adenosine 3',5'-bismonophosphate + chondroitin sulfate e (galnac4,6dis-glca), precursor 2 | Golgi apparatus | - | Chst7 | -
chondroitin glucuronyltransferase II, Golgi apparatus | udp-d-glucuronate + chondroitin sulfate e (galnac4,6dis-glca), precursor 2 => H+ + udp c9h11n2o12p2 + chondroitin sulfate e (galnac4,6dis-glca), precursor 3 | Golgi apparatus | - | (Chsy1 and Chpf) or (Chsy3 and Chpf) or (Chsy1 and Chpf2) or (Chsy3 and Chpf2) | -
uridine diphosphoacetylgalactosamine-chondroitin acetylgalactosaminyltransferase II, Golgi | udp-n-acetyl-d-glucosamine + chondroitin sulfate e (galnac4,6dis-glca), precursor 3 => H+ + udp c9h11n2o12p2 + chondroitin sulfate e (galnac4,6dis-glca), precursor 4 | Golgi apparatus | - | (Chsy1 and Chpf) or (Chsy3 and Chpf) or Csgalnact2 or Csgalnact1 | -
chondroitin 4-sulfotransferase, Golgi apparatus | 3'-phosphoadenosine 5'-phosphosulfate; (2r,3s,4r,5r)-5-(6-amino-9h-purin-9-yl)-4-hydroxy-2-({[(sulfonatooxy)phosphinato]oxy}methyl)oxolan-3-yl phosphate + chondroitin sulfate e (galnac4,6dis-glca), precursor 4 => H+ + adenosine 3',5'-bismonophosphate + chondroitin sulfate e (galnac4,6dis-glca), precursor 5a | Golgi apparatus | - | Chst12 or Chst14 or Chst13 or Chst11 | -
chondroitin 6-sulfotransferase, Golgi apparatus | 3'-phosphoadenosine 5'-phosphosulfate; (2r,3s,4r,5r)-5-(6-amino-9h-purin-9-yl)-4-hydroxy-2-({[(sulfonatooxy)phosphinato]oxy}methyl)oxolan-3-yl phosphate + chondroitin sulfate e (galnac4,6dis-glca), precursor 5a => H+ + adenosine 3',5'-bismonophosphate + chondroitin sulfate e (galnac4,6dis-glca) proteoglycan | Golgi apparatus | - | Chst7 | -
chondroitin 6-sulfotransferase, Golgi apparatus | 3'-phosphoadenosine 5'-phosphosulfate; (2r,3s,4r,5r)-5-(6-amino-9h-purin-9-yl)-4-hydroxy-2-({[(sulfonatooxy)phosphinato]oxy}methyl)oxolan-3-yl phosphate + chondroitin sulfate e (galnac4,6dis-glca), precursor 4 => H+ + adenosine 3',5'-bismonophosphate + chondroitin sulfate e (galnac4,6dis-glca), precursor 5b | Golgi apparatus | - | Hs6st3 or Hs6st1 or Hs6st2 | -
chondroitin 4-sulfotransferase, Golgi apparatus | 3'-phosphoadenosine 5'-phosphosulfate; (2r,3s,4r,5r)-5-(6-amino-9h-purin-9-yl)-4-hydroxy-2-({[(sulfonatooxy)phosphinato]oxy}methyl)oxolan-3-yl phosphate + chondroitin sulfate e (galnac4,6dis-glca), precursor 5b => H+ + adenosine 3',5'-bismonophosphate + chondroitin sulfate e (galnac4,6dis-glca) proteoglycan | Golgi apparatus | - | - | -
chondroitin 6-sulfotransferase, Golgi apparatus | 2 3'-phosphoadenosine 5'-phosphosulfate; (2r,3s,4r,5r)-5-(6-amino-9h-purin-9-yl)-4-hydroxy-2-({[(sulfonatooxy)phosphinato]oxy}methyl)oxolan-3-yl phosphate + chondroitin sulfate precursor (galnac-glca-(gal)2-xyl-l-ser (protein)) => 2 H+ + 2 adenosine 3',5'-bismonophosphate + chondroitin sulfate c (galnac6s-glca) and d (glcnac6s-glca2s), precursor 1 | Golgi apparatus | - | Hs6st3 or Hs6st1 or Hs6st2 | -
chondroitin glucuronyltransferase II, Golgi apparatus | udp-d-glucuronate + chondroitin sulfate c (galnac6s-glca) and d (glcnac6s-glca2s), precursor 1 => H+ + udp c9h11n2o12p2 + chondroitin sulfate c (galnac6s-glca), precursor 2 | Golgi apparatus | - | (Chsy1 and Chpf) or (Chsy3 and Chpf) or (Chsy1 and Chpf2) or (Chsy3 and Chpf2) | -
uridine diphosphoacetylgalactosamine-chondroitin acetylgalactosaminyltransferase II, Golgi | udp-n-acetyl-d-glucosamine + chondroitin sulfate c (galnac6s-glca), precursor 2 => H+ + udp c9h11n2o12p2 + chondroitin sulfate c (galnac6s-glca), precursor 3 | Golgi apparatus | - | (Chsy1 and Chpf) or (Chsy3 and Chpf) or Csgalnact2 or Csgalnact1 | -
chondroitin 6-sulfotransferase, Golgi apparatus | 3'-phosphoadenosine 5'-phosphosulfate; (2r,3s,4r,5r)-5-(6-amino-9h-purin-9-yl)-4-hydroxy-2-({[(sulfonatooxy)phosphinato]oxy}methyl)oxolan-3-yl phosphate + chondroitin sulfate c (galnac6s-glca), precursor 3 => H+ + adenosine 3',5'-bismonophosphate + chondroitin sulfate c (galnac6s-glca) proteoglycan | Golgi apparatus | - | Hs6st3 or Hs6st1 or Hs6st2 | -
chondroitin 2-sulfotransferase, Golgi | 3'-phosphoadenosine 5'-phosphosulfate; (2r,3s,4r,5r)-5-(6-amino-9h-purin-9-yl)-4-hydroxy-2-({[(sulfonatooxy)phosphinato]oxy}methyl)oxolan-3-yl phosphate + chondroitin sulfate c (galnac6s-glca) and d (glcnac6s-glca2s), precursor 1 => H+ + adenosine 3',5'-bismonophosphate + chondroitin sulfate d (glcnac6s-glca2s) precursor 2 | Golgi apparatus | - | Ust | -
chondroitin glucuronyltransferase II, Golgi apparatus | udp-d-glucuronate + chondroitin sulfate d (glcnac6s-glca2s) precursor 2 => H+ + udp c9h11n2o12p2 + chondroitin sulfate d (glcnac6s-glca2s), precursor 3 | Golgi apparatus | - | (Chsy1 and Chpf) or (Chsy3 and Chpf) or (Chsy1 and Chpf2) or (Chsy3 and Chpf2) | -
uridine diphosphoacetylgalactosamine-chondroitin acetylgalactosaminyltransferase II, Golgi | udp-n-acetyl-d-glucosamine + chondroitin sulfate d (glcnac6s-glca2s), precursor 3 => H+ + udp c9h11n2o12p2 + chondroitin sulfate d (glcnac6s-glca2s), precursor 4 | Golgi apparatus | - | (Chsy1 and Chpf) or (Chsy3 and Chpf) or Csgalnact2 or Csgalnact1 | -
chondroitin 6-sulfotransferase, Golgi apparatus | 3'-phosphoadenosine 5'-phosphosulfate; (2r,3s,4r,5r)-5-(6-amino-9h-purin-9-yl)-4-hydroxy-2-({[(sulfonatooxy)phosphinato]oxy}methyl)oxolan-3-yl phosphate + chondroitin sulfate d (glcnac6s-glca2s), precursor 4 => H+ + adenosine 3',5'-bismonophosphate + chondroitin sulfate d (glcnac6s-glca2s), precursor 5 | Golgi apparatus | - | Hs6st3 or Hs6st1 or Hs6st2 | -
chondroitin 2-sulfotransferase, Golgi | 3'-phosphoadenosine 5'-phosphosulfate; (2r,3s,4r,5r)-5-(6-amino-9h-purin-9-yl)-4-hydroxy-2-({[(sulfonatooxy)phosphinato]oxy}methyl)oxolan-3-yl phosphate + chondroitin sulfate d (glcnac6s-glca2s), precursor 5 => H+ + adenosine 3',5'-bismonophosphate + chondroitin sulfate d (glcnac6s-glca2s) proteoglycan | Golgi apparatus | - | Ust | -
alpha-N-acetylglucosaminyltransferase I, Golgi apparatus | udp-n-acetyl-d-glucosamine + chondroitin sulfate/heparan sulfate linkage region (glca-(gal)2-xyl-l-ser (protein)) => H+ + udp c9h11n2o12p2 + heparan sulfate, precursor 1 | Golgi apparatus | - | Extl3 or Extl2 | -
heparan glucuronyltransferase II | udp-d-glucuronate + heparan sulfate, precursor 1 => H+ + udp c9h11n2o12p2 + heparan sulfate, precursor 2 | Golgi apparatus | - | Ext1 and Ext2 | -
Alpha-N-acetylglucosaminyltransferase II | udp-n-acetyl-d-glucosamine + heparan sulfate, precursor 2 => H+ + udp c9h11n2o12p2 + heparan sulfate, precursor 3 | Golgi apparatus | - | (Extl3 or Extl1 or Ext1) and Ext2 | -
heparan glucuronyltransferase II | udp-d-glucuronate + heparan sulfate, precursor 3 => H+ + udp c9h11n2o12p2 + heparan sulfate, precursor 4 | Golgi apparatus | - | Ext1 and Ext2 | -
alpha-N-acetylglucosaminyltransferase II | udp-n-acetyl-d-glucosamine + heparan sulfate, precursor 4 => H+ + udp c9h11n2o12p2 + heparan sulfate, precursor 5 | Golgi apparatus | - | (Extl3 or Extl1 or Ext1) and Ext2 | -
heparan glucuronyltransferase II | udp-d-glucuronate + heparan sulfate, precursor 5 => H+ + udp c9h11n2o12p2 + heparan sulfate, precursor 6 | Golgi apparatus | - | Ext1 and Ext2 | -
alpha-N-acetylglucosaminyltransferase II | udp-n-acetyl-d-glucosamine + heparan sulfate, precursor 6 => H+ + udp c9h11n2o12p2 + heparan sulfate, precursor 7 | Golgi apparatus | - | (Extl3 or Extl1 or Ext1) and Ext2 | -
heparan glucuronyltransferase II | udp-d-glucuronate + heparan sulfate, precursor 7 => H+ + udp c9h11n2o12p2 + heparan sulfate, precursor 8 | Golgi apparatus | - | Ext1 and Ext2 | -
alpha-N-acetylglucosaminyltransferase II | udp-n-acetyl-d-glucosamine + heparan sulfate, precursor 8 => H+ + udp c9h11n2o12p2 + heparan sulfate, precursor 9 | Golgi apparatus | - | (Extl3 or Extl1 or Ext1) and Ext2 | -
GlcNAc N-deacetylase / N-sulfotransferase | 4 h2o + 4 3'-phosphoadenosine 5'-phosphosulfate; (2r,3s,4r,5r)-5-(6-amino-9h-purin-9-yl)-4-hydroxy-2-({[(sulfonatooxy)phosphinato]oxy}methyl)oxolan-3-yl phosphate + heparan sulfate, precursor 9 => 4 H+ + 4 adenosine 3',5'-bismonophosphate + 4 acetate + heparan sulfate, precursor 10 | Golgi apparatus | - | LOC100758983 or LOC100762108 or Ndst1 or Ndst2 | -
heparosan-N-sulfate-glucuronate 5-epimerase | heparan sulfate, precursor 10 => heparan sulfate, precursor 11 | Golgi apparatus | - | Glce | -
uronyl 2-sulfotransferase, Golgi | 2 3'-phosphoadenosine 5'-phosphosulfate; (2r,3s,4r,5r)-5-(6-amino-9h-purin-9-yl)-4-hydroxy-2-({[(sulfonatooxy)phosphinato]oxy}methyl)oxolan-3-yl phosphate + heparan sulfate, precursor 11 => 2 H+ + 2 adenosine 3',5'-bismonophosphate + heparan sulfate, precursor 12 | Golgi apparatus | - | LOC100760748 | -
heparan sulfate 6-sulfotransferase, Golgi apparatus | 3 3'-phosphoadenosine 5'-phosphosulfate; (2r,3s,4r,5r)-5-(6-amino-9h-purin-9-yl)-4-hydroxy-2-({[(sulfonatooxy)phosphinato]oxy}methyl)oxolan-3-yl phosphate + heparan sulfate, precursor 12 => 3 H+ + 3 adenosine 3',5'-bismonophosphate + heparan sulfate, precursor 13 | Golgi apparatus | - | Hs6st3 or Hs6st1 or Hs6st2 | -
heparin-glucosamine 3-O-sulfotransferase | 3'-phosphoadenosine 5'-phosphosulfate; (2r,3s,4r,5r)-5-(6-amino-9h-purin-9-yl)-4-hydroxy-2-({[(sulfonatooxy)phosphinato]oxy}methyl)oxolan-3-yl phosphate + heparan sulfate, precursor 13 => H+ + adenosine 3',5'-bismonophosphate + heparan sulfate, precursor 14 | Golgi apparatus | - | Hs3st1 or Hs3st2 or LOC100770573 or Hs3st5 or Hs3st6 | -
heparin-glucosamine 3-O-sulfotransferase | 3'-phosphoadenosine 5'-phosphosulfate; (2r,3s,4r,5r)-5-(6-amino-9h-purin-9-yl)-4-hydroxy-2-({[(sulfonatooxy)phosphinato]oxy}methyl)oxolan-3-yl phosphate + heparan sulfate, precursor 14 => H+ + adenosine 3',5'-bismonophosphate + heparan sulfate, precursor 15 | Golgi apparatus | - | Hs3st1 or Hs3st2 or LOC100770573 or Hs3st5 or Hs3st6 | -
heparin-glucosamine 3-O-sulfotransferase | 3'-phosphoadenosine 5'-phosphosulfate; (2r,3s,4r,5r)-5-(6-amino-9h-purin-9-yl)-4-hydroxy-2-({[(sulfonatooxy)phosphinato]oxy}methyl)oxolan-3-yl phosphate + heparan sulfate, precursor 15 => H+ + adenosine 3',5'-bismonophosphate + heparan sulfate proteoglycan | Golgi apparatus | - | Hs3st1 or Hs3st2 or LOC100770573 or Hs3st5 or Hs3st6 | -
UDP-xylose:protein xylosyltransferase, endoplasmic reticulum | udp-d-xylose + protein-linked serine residue (glycosaminoglycan attachment site) => H+ + udp c9h11n2o12p2 + xyl-l-ser (protein) | endoplasmic reticulum | - | Xylt1 or Xylt2 or LOC107980432 | -